tarmodel_candida (hongzhonglu/AlphaGEM): Urea cycle/amino group metabolism
Organism: an organism or community that the file does not name
5 reactions and 5 genes.
The model file names no subsystems; reactions are grouped by the subsystem or pathway that their identifiers have in BiGG, VMH, KEGG or MetaCyc, so a group may be only a fragment of its pathway.

1. arginase (rhea_20569_c), EC 3.5.3.1
   H2O + L-arginine -> urea + ornithine  (cytosol)
   Genes: A0A1D8PP00

2. N-acteylglutamate synthase (rhea_24292_m), EC 2.3.1.1, 2.3.1.35
   L-glutamate + acetyl-CoA <-> H+ + N-acetyl-L-glutamate + CoA  (mitochondrion)
   Genes: Q59MB6 or Q5AH38

3. spermine synthase (rhea_19973_c), EC 2.5.1.22
   S-adenosylmethioninamine + spermidine -> 5'-S-methyl-5'-thioadenosine + H+ + spermine  (cytosol)
   Genes: Q5AL17 or Q59Z50

4. bicarbonate formation (rhea_10748_m)
   H2O + CO2 <-> bicarbonate + H+  (mitochondrion)

5. bicarbonate formation (rhea_10748_e)
   H2O + CO2 <-> bicarbonate + H+  (extracellular space)